KBase model GCF_000237145.1: Transport, Outer Membrane Porin
Organism: Actinoplanes sp. SE50/110
3 reactions and 5 genes.
The model file names no subsystems; reactions are grouped by the subsystem or pathway that their identifiers have in BiGG, VMH, KEGG or MetaCyc, so a group may be only a fragment of its pathway.

reaction | equation | compartment | EC | gene rule | PMID
NMN permease | Nicotinamide ribonucleotide [extracellular space] ⇌ Nicotinamide ribonucleotide [cytosol] | several | - | ACPL_RS02295 | -
FE3t4 | fe3 [extracellular space] → fe3 [cytosol] | several | - | ACPL_RS28375 and ACPL_RS21370 and ACPL_RS21365 | -
Potassium uptake | K+ [extracellular space] ⇌ K+ [cytosol] | several | 1.A.1.-.- | ACPL_RS06050 | -